Lactobacillus plantarum strain CIF17A5 (Tjmoutinho/Lactobacillus): Reactions with no subsystem (part 2 of 2)
Organism: Lactiplantibacillus plantarum
285 reactions and 243 genes.

143. 12-methyl-trans-tetra-dec-2-enoyl-ACP:NAD+ oxidoreductase (A-specific) (rxn05437_c), EC 1.3.1.0
   NADH + H+ + 12-methyl-trans-tetra-dec-2-enoyl-ACP -> NAD + 12-methyl-tetra-decanoyl-ACP  (cytosol)
   Genes: 1590_._343_._peg_._1564

144. 12-methyl-tetra-decanoyl-ACP:malonyl-[acyl-carrier-protein] C-acyltransferase (decarboxylating) (rxn05379_c), EC 2.3.1.0
   Malonyl-acyl-carrierprotein- + 12-methyl-tetra-decanoyl-ACP -> CO2 + ACP + 14-methyl-3-oxo-hexa-decanoyl-ACP  (cytosol)
   Genes: (1590_._343_._peg_._1554 or 1590_._343_._peg_._1844) and 1590_._343_._peg_._1558

145. 14-methyl-3-oxo-hexa-decanoyl-ACP:NADP+ oxidoreductase (rxn05380_c), EC 1.1.1.0
   NADPH + H+ + 14-methyl-3-oxo-hexa-decanoyl-ACP -> NADP + 14-methyl-3-hydroxy-hexa-decanoyl-ACP  (cytosol)

146. 14-methyl-3-hydroxy-hexa-decanoyl-ACP hydro-lyase (rxn05381_c), EC 4.2.1.0
   14-methyl-3-hydroxy-hexa-decanoyl-ACP -> H2O + 14-methyl-trans-hexa-dec-2-enoyl-ACP  (cytosol)

147. 14-methyl-trans-hexa-dec-2-enoyl-ACP:NAD+ oxidoreductase (A-specific) (rxn05438_c), EC 1.3.1.0
   NADH + H+ + 14-methyl-trans-hexa-dec-2-enoyl-ACP -> NAD + 14-methyl-hexa-decanoyl-ACP  (cytosol)
   Genes: 1590_._343_._peg_._1564

148. DNA replication (rxn13783_c)
   -> DNA replication  (cytosol)
   Genes: (1590_._343_._peg_._2448 or 1590_._343_._peg_._46) and 1590_._343_._peg_._1403 and 1590_._343_._peg_._1508 and 1590_._343_._peg_._1523 and 1590_._343_._peg_._1614 and 1590_._343_._peg_._1886 and 1590_._343_._peg_._1893 and 1590_._343_._peg_._398 and 1590_._343_._peg_._399 and 1590_._343_._peg_._406 and 1590_._343_._peg_._429 and 1590_._343_._peg_._438 and 1590_._343_._peg_._439 and 1590_._343_._peg_._446 and 1590_._343_._peg_._48 and 1590_._343_._peg_._49 and 1590_._343_._peg_._52 and 1590_._343_._peg_._53 and 1590_._343_._peg_._603

149. ATP:guanidinoethyyl-methyl-phosphate phosphotransferase (rxn03046_c), EC 2.7.3.7
   ATP + Guanidinoethyl methyl phosphate <-> ADP + H+ + N'-Phosphoguanidinoethyl methyl phosphate  (cytosol)
   Genes: 1590_._343_._peg_._842

150. ATP:D-ribose-5-phosphate 1-phosphotransferase (rxn00771_c), EC 2.7.1.18
   ATP + H+ + ribose-5-phosphate <-> ADP + Ribose 1,5-bisphosphate  (cytosol)
   Genes: 1590_._343_._peg_._2415

151. isohexadecanoyl-phosphatidate cytidylyltransferase (rxn10225_c), EC 2.7.7.41
   CTP + 1,2-diisohexadecanoyl-sn-glycerol 3-phosphate <-> PPi + H+ + CDP-1,2-diisohexadecanoylglycerol  (cytosol)
   Genes: 1590_._343_._peg_._538

152. rxn03463 (rxn03463_c), EC 2.4.99.8
   CMP-N-acetylneuraminate + GT1a <-> CMP + H+ + GQ1  (cytosol)
   Genes: 1590_._343_._peg_._1496

153. Lactose galactohydrolase (rxn00816_c), EC 3.2.1.108, 3.2.1.23
   H2O + LACT <-> D-Glucose + Galactose  (cytosol)
   Genes: 1590_._343_._peg_._158 or 1590_._343_._peg_._166 or 1590_._343_._peg_._157 or 1590_._343_._peg_._166

154. Maltodextrin glucosidase (maltopentaose) (rxn08934_c)
   H2O + Maltopentaose <-> D-Glucose + Maltotetraose  (cytosol)
   Genes: 1590_._343_._peg_._928 or 1590_._343_._peg_._942 or 1590_._343_._peg_._946

155. Maltodextrin glucosidase (maltohexaose) (rxn08935_c)
   H2O + Maltohexaose <-> D-Glucose + Maltopentaose  (cytosol)
   Genes: 1590_._343_._peg_._928 or 1590_._343_._peg_._942 or 1590_._343_._peg_._946

156. Maltodextrin glucosidase (maltotetraose) (rxn08933_c)
   H2O + Maltotetraose <-> D-Glucose + Amylotriose  (cytosol)
   Genes: 1590_._343_._peg_._928 or 1590_._343_._peg_._942 or 1590_._343_._peg_._946

157. D-glucose aldose-ketose-isomerase (rxn00223_c), EC 5.3.1.5
   D-Glucose <-> D-Fructose  (cytosol)
   Genes: 1590_._343_._peg_._2294

158. ATP:D-fructose 6-phosphotransferase (rxn00547_c), EC 2.7.1.1, 2.7.1.4
   ATP + D-Fructose <-> ADP + H+ + D-fructose-6-phosphate  (cytosol)
   Genes: 1590_._343_._peg_._938

159. ITP:D-fructose-6-phosphate 1-phosphotransferase (rxn00557_c), EC 2.7.1.11
   ITP + D-fructose-6-phosphate <-> H+ + IDP + D-fructose-1,6-bisphosphate  (cytosol)
   Genes: 1590_._343_._peg_._1286 or 1590_._343_._peg_._706

160. UTP:D-fructose-6-phosphate 1-phosphotransferase (rxn00556_c), EC 2.7.1.11
   UTP + D-fructose-6-phosphate <-> UDP + H+ + D-fructose-1,6-bisphosphate  (cytosol)
   Genes: 1590_._343_._peg_._1286 or 1590_._343_._peg_._706

161. ADP:D-fructose-6-phosphate 1-phosphotransferase (rxn04043_c), EC 2.7.1.146
   ADP + D-fructose-6-phosphate <-> AMP + 2 H+ + D-fructose-1,6-bisphosphate  (cytosol)
   Genes: 1590_._343_._peg_._2158 or 1590_._343_._peg_._77

162. CTP:D-fructose-6-phosphate 1-phosphotransferase (rxn00554_c), EC 2.7.1.11
   CTP + D-fructose-6-phosphate <-> H+ + CDP + D-fructose-1,6-bisphosphate  (cytosol)
   Genes: 1590_._343_._peg_._1286 or 1590_._343_._peg_._706

163. D-Mannitol-1-phosphate:NAD+ 5-oxidoreductase (rxn00546_c), EC 1.1.1.17
   NAD + D-mannitol-1-phosphate <-> NADH + H+ + D-fructose-6-phosphate  (cytosol)
   Genes: 1590_._343_._peg_._980 or 1590_._343_._peg_._980

164. D-mannose-6-phosphate aldose-ketose-isomerase (rxn00559_c), EC 5.3.1.8
   D-mannose-6-phosphate <-> D-fructose-6-phosphate  (cytosol)
   Genes: 1590_._343_._peg_._2418

165. D-glucose-6-phosphate aldose-ketose-isomerase (rxn00558_c), EC 5.3.1.9
   D-glucose-6-phosphate <-> D-fructose-6-phosphate  (cytosol)
   Genes: 1590_._343_._peg_._2294

166. Maltodextrin glucosidase (maltoheptaose) (rxn08936_c)
   H2O + Maltoheptaose <-> D-Glucose + Maltohexaose  (cytosol)
   Genes: 1590_._343_._peg_._928 or 1590_._343_._peg_._942 or 1590_._343_._peg_._946

167. Gal-beta1->3GalNAc-beta1->4Gal-beta1->4Glc-beta1->1'Cer galactohydrolase (rxn03462_c), EC 3.2.1.23
   H2O + GA1 <-> Galactose + GA2  (cytosol)
   Genes: 1590_._343_._peg_._166

168. ATP:nucleoside-phosphate phosphotransferase (rxn05814_c), EC 2.7.4.4
   ATP + Nucleoside phosphate <-> ADP + NDP  (cytosol)
   Genes: 1590_._343_._peg_._1505

169. L-Serine hydro-lyase (adding homocysteine) (rxn00953_c), EC 4.2.1.22
   L-Serine + Homocysteine <-> H2O + Cystathionine  (cytosol)
   Genes: 1590_._343_._peg_._991 or 1590_._343_._peg_._991

170. CDP-diacylglycerol synthetase (n-C14:1) (rxn08308_c), EC 2.7.7.41
   CTP + 1,2-ditetradec-7-enoyl-sn-glycerol 3-phosphate <-> PPi + H+ + CDP-1,2-ditetradec-7-enoylglycerol  (cytosol)
   Genes: 1590_._343_._peg_._538

171. NADH dehydrogenase (menaquinone-8 & 0 protons) (rxn08971_c), EC 1.6.5.3
   NADH + H+ + Menaquinone 8 -> NAD + Menaquinol 8  (cytosol)
   Genes: 1590_._343_._peg_._1041

172. galactosyltransferase I (LPS core synthesis) (rxn08583_c)
   UDP-glucose + glucosyl-inner core oligosaccharide lipid A <-> UDP + galactosyl-glucosyl-inner core oligosaccharide lipid A  (cytosol)
   Genes: 1590_._343_._peg_._2217

173. quinone reductase (rxn08976_c), EC 1.6.5.2, 1.6.5.3
   NADH + H+ + 2-Demethylmenaquinone 8 -> NAD + 2-Demethylmenaquinol 8  (cytosol)
   Genes: 1590_._343_._peg_._1041

174. rxn03185 (rxn03185_c), EC 2.4.99.8
   CMP-N-acetylneuraminate + GD1a <-> CMP + H+ + GT1b  (cytosol)
   Genes: 1590_._343_._peg_._1496

175. rxn02687 (rxn02687_c), EC 1.1.1.379, 1.2.1.-
   NAD + (R)-Mandelate <-> NADH + H+ + Benzoylformate  (cytosol)
   Genes: 1590_._343_._peg_._2238

176. ATP:sedoheptulose 1-phosphotransferase (rxn02703_c), EC 2.7.1.3
   ATP + Volemulose <-> ADP + Sedoheptulose 1-phosphate  (cytosol)
   Genes: 1590_._343_._peg_._785

177. reduced-riboflavin:NAD+ oxidoreductase (rxn08521_c), EC 1.5.1.30, 1.5.1.41
   NADH + 2 H+ + Riboflavin <-> NAD + Reduced riboflavin  (cytosol)
   Genes: 1590_._343_._peg_._1493

178. 2-Acetolactate carboxy-lyase (rxn02113_c), EC 4.1.1.5
   H+ + ALCTT -> CO2 + ACTN  (cytosol)
   Genes: 1590_._343_._peg_._519

179. NAD kinase (dTTP) (rxn10060_c), EC 2.7.1.23
   NAD + TTP <-> NADP + H+ + dTDP  (cytosol)
   Genes: 1590_._343_._peg_._1690

180. methionyl aminopeptidase (rxn12638_c)
   H2O + gly-pro-L -> Glycine + L-Proline  (cytosol)
   Genes: 1590_._343_._peg_._992 or 1590_._343_._peg_._1489

181. isotetradecanoyl-phosphatidate cytidylyltransferase (rxn10222_c), EC 2.7.7.41
   CTP + 1,2-diisotetradecanoyl-sn-glycerol 3-phosphate <-> PPi + H+ + CDP-1,2-diisotetradecanoylglycerol  (cytosol)
   Genes: 1590_._343_._peg_._538

182. lactate oxidation (rxn08792_c), EC 1.1.2.3
   L-Lactate + Ubiquinone-8 -> Pyruvate + Ubiquinol-8  (cytosol)
   Genes: 1590_._343_._peg_._1083 or 1590_._343_._peg_._2177 or 1590_._343_._peg_._2388 or 1590_._343_._peg_._2831 or 1590_._343_._peg_._637

183. 2-Acetolactate pyruvate-lyase (carboxylating) (rxn02185_c), EC 2.2.1.6
   TPP + ALCTT <-> Pyruvate + 2-Hydroxyethyl-ThPP  (cytosol)
   Genes: 1590_._343_._peg_._710

184. Biuret amidohydrolase (rxn03848_c), EC 3.5.1.84
   H2O + H+ + Biuret <-> CO2 + NH3 + Urea  (cytosol)
   Genes: 1590_._343_._peg_._1636 or 1590_._343_._peg_._2901

185. D-ribose aldose-ketose-isomerase (rxn00798_c), EC 5.3.1.20
   D-Ribose <-> D-Ribulose  (cytosol)
   Genes: 1590_._343_._peg_._1543

186. 14-methyl-trans-pentadec-2-enoyl-ACP:NAD+ oxidoreductase (A-specific) (rxn05450_c), EC 1.3.1.0
   NADH + H+ + 14-methyl-trans-pentadec-2-enoyl-ACP -> NAD + 14-methyl-pentadecanoyl-ACP  (cytosol)
   Genes: 1590_._343_._peg_._1564

187. Undecaprenyl-diphospho-N-acetylmuramoyl-(N-acetylglucosamine)- (rxn03406_c), EC 6.3.1.2
   ATP + NH3 + Undecaprenyl-diphospho-N-acetylmuramoyl-(N-acetylglucosamine)-L-alanyl-D-glutamyl-L-lysyl-D-alanyl-D-alanine -> ADP + Phosphate + H+ + Undecaprenyl-diphospho-N-acetylmuramoyl-(N-acetylglucosamine)-L-alanyl-D-glutaminyl-L-lysyl-D-alanyl-D-alanine  (cytosol)
   Genes: 1590_._343_._peg_._1474

188. 10-methyl-trans-undec-2-enoyl-ACP:NAD+ oxidoreductase (A-specific) (rxn05448_c), EC 1.3.1.0
   NADH + H+ + 10-methyl-trans-undec-2-enoyl-ACP -> NAD + 10-methyl-undecanoyl-ACP  (cytosol)
   Genes: 1590_._343_._peg_._1564

189. 10-methyl-undecanoyl-ACP:malonyl-[acyl-carrier-protein] C-acyltransferase (decarboxylating) (rxn05425_c), EC 2.3.1.0
   Malonyl-acyl-carrierprotein- + 10-methyl-undecanoyl-ACP -> CO2 + ACP + 12-methyl-3-oxo-tridecanoyl-ACP  (cytosol)
   Genes: (1590_._343_._peg_._1554 or 1590_._343_._peg_._1844) and 1590_._343_._peg_._1558

190. 6-methyl-trans-hept-2-enoyl-ACP:NAD+ oxidoreductase (A-specific) (rxn05446_c), EC 1.3.1.0
   NADH + H+ + 6-methyl-trans-hept-2-enoyl-ACP -> NAD + 6-methyl-heptanoyl-ACP  (cytosol)
   Genes: 1590_._343_._peg_._1564

191. 6-methyl-heptanoyl-ACP:malonyl-[acyl-carrier-protein] C-acyltransferase (decarboxylating) (rxn05417_c), EC 2.3.1.0
   Malonyl-acyl-carrierprotein- + 6-methyl-heptanoyl-ACP -> CO2 + ACP + 8-methyl-3-oxo-nonanoyl-ACP  (cytosol)
   Genes: (1590_._343_._peg_._1554 or 1590_._343_._peg_._1844) and 1590_._343_._peg_._1558

192. guanylate kinase (GMP:dATP) (rxn09562_c)
   H+ + dATP + GMP <-> GDP + dADP  (cytosol)
   Genes: 1590_._343_._peg_._1505

193. rxn03282 (rxn03282_c), EC 1.1.1.1
   NAD + 5beta-Cholestane-3alpha,7alpha,26-triol <-> NADH + H+ + 3alpha,7alpha-Dihydroxy-5beta-cholestan-26-al  (cytosol)
   Genes: 1590_._343_._peg_._1058 or 1590_._343_._peg_._1551 or 1590_._343_._peg_._2497 or 1590_._343_._peg_._2675 or 1590_._343_._peg_._74

194. Isomaltose 6-alpha-D-glucanohydrolase (rxn01259_c), EC 3.2.1.10
   H2O + Brachiose -> 2 D-Glucose  (cytosol)
   Genes: 1590_._343_._peg_._928 or 1590_._343_._peg_._942 or 1590_._343_._peg_._946

195. RNA transcription (rxn13784_c)
   -> RNA transcription  (cytosol)
   Genes: 1590_._343_._peg_._1522 and 1590_._343_._peg_._22 and 1590_._343_._peg_._23 and 1590_._343_._peg_._477 and 1590_._343_._peg_._533 and 1590_._343_._peg_._55 and 1590_._343_._peg_._668 and 1590_._343_._peg_._699 and 1590_._343_._peg_._700

196. farnesyl-diphosphate:farnesyl-diphosphate farnesyltransferase (4,4'-diapophytoene forming) (rxn11684_c), EC 2.5.1.96
   2 PPi + 2 H+ + Dehydrosqualene -> 2 Farnesyldiphosphate  (cytosol)
   Genes: 1590_._343_._peg_._2950

197. N-Methylhexanamide amidohydrolase (rxn02584_c), EC 3.5.1.39
   H2O + N-Methylhexanamide <-> Methanamine + Hexanoate  (cytosol)
   Genes: 1590_._343_._peg_._2115

198. CDP-diacylglycerol synthetase (n-C12:0) (rxn08306_c), EC 2.7.7.41
   CTP + 1,2-didodecanoyl-sn-glycerol 3-phosphate <-> PPi + H+ + CDP-1,2-didodecanoylglycerol  (cytosol)
   Genes: 1590_._343_._peg_._538

199. alpha-D-Hexose 1-phosphate 1,6-phosphomutase (rxn02379_c), EC 5.4.2.2
   alpha-D-Hexose 1-phosphate <-> alpha-D-Hexose 6-phosphate  (cytosol)
   Genes: 1590_._343_._peg_._1 or 1590_._343_._peg_._28 or 1590_._343_._peg_._3009

200. Acetyl-CoA:maltose O-acetyltransferase (rxn01133_c), EC 2.3.1.79
   Acetyl-CoA + Maltose -> CoA + Acetyl-maltose  (cytosol)
   Genes: 1590_._343_._peg_._1230

201. aminopeptidase (rxn12643_c), EC 3.4.13.18
   H2O + Ala-Leu -> L-Alanine + L-Leucine  (cytosol)
   Genes: 1590_._343_._peg_._992 or 1590_._343_._peg_._1489

202. isotetradecanoyl-lipoteichoic acid synthesis (n=24), linked, unsubstituted (rxn10294_c), EC 2.7.8.12
   24 CDPglycerol + Diglucosyl-1,2 diisotetradecanoylglycerol <-> 24 CMP + 24 H+ + Isotetradecanoyllipoteichoic acid (n=24), linked, unsubstituted  (cytosol)
   Genes: 1590_._343_._peg_._1003

203. isotetradecanoyl-lipoteichoic acid synthesis (n=24), unlinked, D-alanine substituted (rxn10321_c)
   24 ATP + 24 D-Alanine + Isotetradecanoyllipoteichoic acid (n=24), linked, unsubstituted -> 24 PPi + 24 AMP + 48 H+ + Isotetradecanoyllipoteichoic acid (n=24), linked, D-alanine substituted  (cytosol)
   Genes: 1590_._343_._peg_._509

204. isotetradecanoyl-lipoteichoic acid synthesis (n=24), linked, glucose substituted (rxn10303_c), EC 2.4.1.52
   24 UDP-glucose + Isotetradecanoyllipoteichoic acid (n=24), linked, unsubstituted <-> 24 UDP + Isotetradecanoyllipoteichoic acid (n=24), linked, glucose substituted  (cytosol)
   Genes: 1590_._343_._peg_._1269 or 1590_._343_._peg_._1270 or 1590_._343_._peg_._1271 or 1590_._343_._peg_._2803

205. Secondary_alcohol:NAD+ oxidoreductase (rxn05872_c), EC 1.1.1.1
   NAD + Secondary alcohol <-> NADH + H+ + Ketone  (cytosol)
   Genes: 1590_._343_._peg_._1058 or 1590_._343_._peg_._1551 or 1590_._343_._peg_._2497 or 1590_._343_._peg_._2675 or 1590_._343_._peg_._74

206. Protein biosynthesis (rxn13782_c)
   -> Protein biosynthesis  (cytosol)
   Genes: (1590_._343_._peg_._1463 or 1590_._343_._peg_._1868) and (1590_._343_._peg_._1963 or 1590_._343_._peg_._705) and (1590_._343_._peg_._315 or 1590_._343_._peg_._751) and 1590_._343_._peg_._1275 and 1590_._343_._peg_._1325 and 1590_._343_._peg_._1404 and 1590_._343_._peg_._1406 and 1590_._343_._peg_._1407 and 1590_._343_._peg_._1453 and 1590_._343_._peg_._1454 and 1590_._343_._peg_._1486 and 1590_._343_._peg_._1488 and 1590_._343_._peg_._1509 and 1590_._343_._peg_._1516 and 1590_._343_._peg_._1527 and 1590_._343_._peg_._1531 and 1590_._343_._peg_._1612 and 1590_._343_._peg_._1613 and 1590_._343_._peg_._1660 and 1590_._343_._peg_._1684 and 1590_._343_._peg_._1860 and 1590_._343_._peg_._1861 and 1590_._343_._peg_._1873 and 1590_._343_._peg_._1874 and 1590_._343_._peg_._1922 and 1590_._343_._peg_._1941 and 1590_._343_._peg_._1971 and 1590_._343_._peg_._2089 and 1590_._343_._peg_._2096 and 1590_._343_._peg_._2133 and 1590_._343_._peg_._2703 and 1590_._343_._peg_._2838 and 1590_._343_._peg_._2843 and 1590_._343_._peg_._43 and 1590_._343_._peg_._45 and 1590_._343_._peg_._47 and 1590_._343_._peg_._479 and 1590_._343_._peg_._480 and 1590_._343_._peg_._488 and 1590_._343_._peg_._495 and 1590_._343_._peg_._496 and 1590_._343_._peg_._543 and 1590_._343_._peg_._598 and 1590_._343_._peg_._599 and 1590_._343_._peg_._600 and 1590_._343_._peg_._654 and 1590_._343_._peg_._655 and 1590_._343_._peg_._667 and 1590_._343_._peg_._669 and 1590_._343_._peg_._670 and 1590_._343_._peg_._674 and 1590_._343_._peg_._675 and 1590_._343_._peg_._676 and 1590_._343_._peg_._677 and 1590_._343_._peg_._678 and 1590_._343_._peg_._679 and 1590_._343_._peg_._680 and 1590_._343_._peg_._681 and 1590_._343_._peg_._682 and 1590_._343_._peg_._683 and 1590_._343_._peg_._684 and 1590_._343_._peg_._685 and 1590_._343_._peg_._686 and 1590_._343_._peg_._687 and 1590_._343_._peg_._688 and 1590_._343_._peg_._689 and 1590_._343_._peg_._690 and 1590_._343_._peg_._691 and 1590_._343_._peg_._692 and 1590_._343_._peg_._693 and 1590_._343_._peg_._696 and 1590_._343_._peg_._697

207. CDP-diacylglycerol synthetase (n-C16:1) (rxn08310_c), EC 2.7.7.41
   CTP + 1,2-dihexadec-9-enoyl-sn-glycerol 3-phosphate <-> PPi + H+ + CDP-1,2-dihexadec-9-enoylglycerol  (cytosol)
   Genes: 1590_._343_._peg_._538

208. anteisopentadecanoyl-phosphatidate cytidylyltransferase (rxn10224_c), EC 2.7.7.41
   CTP + 1,2-dianteisopentadecanoyl-sn-glycerol 3-phosphate <-> PPi + H+ + CDP-1,2-dianteisopentadecanoylglycerol  (cytosol)
   Genes: 1590_._343_._peg_._538

209. Maltodextrin glucosidase (dextrin) (rxn09989_c)
   5 H2O + Dextrin -> 6 D-Glucose  (cytosol)
   Genes: 1590_._343_._peg_._928 or 1590_._343_._peg_._942 or 1590_._343_._peg_._946

210. UDPglucosamine 4-epimerase (rxn02737_c), EC 5.1.3.16
   UDP-glucosamine <-> UDP-galactosamine  (cytosol)
   Genes: 1590_._343_._peg_._1594 or 1590_._343_._peg_._160 or 1590_._343_._peg_._1897

211. Arbutin 6-phosphate glucohydrolase (rxn08025_c), EC 3.2.1.86
   H2O + Arbutin-6P <-> D-glucose-6-phosphate + Quinol  (cytosol)
   Genes: 1590_._343_._peg_._120 or 1590_._343_._peg_._121 or 1590_._343_._peg_._124 or 1590_._343_._peg_._1245 or 1590_._343_._peg_._1246 or 1590_._343_._peg_._1335 or 1590_._343_._peg_._1928 or 1590_._343_._peg_._2019 or 1590_._343_._peg_._2524 or 1590_._343_._peg_._789

212. trehalose 6-phosphate:phosphate b-D-glucosyltransferase (rxn04020_c), EC 2.4.1.216
   Phosphate + Trehalose 6-phosphate <-> D-glucose-6-phosphate + beta-D-Glucose 1-phosphate  (cytosol)
   Genes: 1590_._343_._peg_._27

213. 6-phospho-beta-glucosidase (rxn09992_c)
   H2O + Salicin-6P -> D-glucose-6-phosphate + Saligenin  (cytosol)
   Genes: 1590_._343_._peg_._120 or 1590_._343_._peg_._121 or 1590_._343_._peg_._124 or 1590_._343_._peg_._1245 or 1590_._343_._peg_._1246 or 1590_._343_._peg_._1335 or 1590_._343_._peg_._1928 or 1590_._343_._peg_._2019 or 1590_._343_._peg_._2524 or 1590_._343_._peg_._789

214. citrate oxaloacetate-lyase (forming acetate from the pro-S carboxymethyl group of citrate) (rxn00265_c), EC 4.1.3.6
   Citrate <-> Acetate + Oxaloacetate  (cytosol)
   Genes: 1590_._343_._peg_._631 or 1590_._343_._peg_._630 or 1590_._343_._peg_._632

215. ATP:erythritol 4-phosphotransferase (rxn01754_c), EC 2.7.1.27
   ATP + Phycite <-> ADP + D-Erythritol 4-phosphate  (cytosol)
   Genes: 1590_._343_._peg_._1100 or 1590_._343_._peg_._849

216. 3-Oxooctodecanoyl-ACP:malonyl-[acyl-carrier-protein] C-acyltransferase (decarboxylating) (rxn05460_c), EC 2.3.1.0
   hexadecanoyl-acp + Malonyl-acyl-carrierprotein- -> CO2 + ACP + 3-Oxooctodecanoyl-ACP  (cytosol)
   Genes: (1590_._343_._peg_._1554 or 1590_._343_._peg_._1844) and 1590_._343_._peg_._1558

217. rxn04132 (rxn04132_c)
   H2O + 5-Hydroxyisourate -> CO2 + H+ + (R)-Allantoin  (cytosol)

218. L-Lactate dehydrogenase (menaquinone) (rxn08793_c), EC 1.1.2.3
   L-Lactate + Menaquinone 8 -> Pyruvate + Menaquinol 8  (cytosol)
   Genes: 1590_._343_._peg_._1083 or 1590_._343_._peg_._2177 or 1590_._343_._peg_._2388 or 1590_._343_._peg_._2831 or 1590_._343_._peg_._637

219. Se-Adenosylselenohomocysteine hydrolase (rxn03378_c), EC 3.3.1.1
   H2O + Se-Adenosylselenohomocysteine <-> Adenosine + Selenohomocysteine  (cytosol)
   Genes: 1590_._343_._peg_._1546

220. L-Serine hydro-lyase (adding homocysteine) (rxn03380_c), EC 4.2.1.22
   L-Serine + Selenohomocysteine <-> H2O + Selenocystathionine  (cytosol)
   Genes: 1590_._343_._peg_._991

221. anteisopentadecanoyl-lipoteichoic acid synthesis (n=24), linked, unsubstituted (rxn10296_c), EC 2.7.8.12
   24 CDPglycerol + Diglucosyl-1,2 dianteisopentadecanoylglycerol <-> 24 CMP + 24 H+ + Anteisopentadecanoyllipoteichoic acid (n=24), linked, unsubstituted  (cytosol)
   Genes: 1590_._343_._peg_._1003

222. anteisopentadecanoyl-lipoteichoic acid synthesis (n=24), linked, glucose substituted (rxn10305_c), EC 2.4.1.52
   24 UDP-glucose + Anteisopentadecanoyllipoteichoic acid (n=24), linked, unsubstituted <-> 24 UDP + Anteisopentadecanoyllipoteichoic acid (n=24), linked, glucose substituted  (cytosol)
   Genes: 1590_._343_._peg_._1269 or 1590_._343_._peg_._1270 or 1590_._343_._peg_._1271 or 1590_._343_._peg_._2803

223. anteisopentadecanoyl-lipoteichoic acid synthesis (n=24), unlinked, D-alanine substituted (rxn10323_c)
   24 ATP + 24 D-Alanine + Anteisopentadecanoyllipoteichoic acid (n=24), linked, unsubstituted -> 24 PPi + 24 AMP + 47 H+ + Anteisopentadecanoyllipoteichoic acid (n=24), linked, D-alanine substituted  (cytosol)
   Genes: 1590_._343_._peg_._509

224. ATP:protein-L-histidine N(pi)-phosphotransferase (rxn06197_c), EC 2.7.13.1
   ATP + Protein histidine <-> ADP + H+ + Protein N-pros-phosphohistidine  (cytosol)
   Genes: 1590_._343_._peg_._1038 or 1590_._343_._peg_._2934 or 1590_._343_._peg_._961

225. CDP-diacylglycerol synthetase (n-C18:1) (rxn08312_c), EC 2.7.7.41
   CTP + 1,2-dioctadec-11-enoyl-sn-glycerol 3-phosphate <-> PPi + H+ + CDP-1,2-dioctadec-11-enoylglycerol  (cytosol)
   Genes: 1590_._343_._peg_._538

226. rxn06750 (rxn06750_c), EC 2.4.99.8
   CMP-N-acetylneuraminate + GM2 <-> CMP + H+ + GD2  (cytosol)
   Genes: 1590_._343_._peg_._1496

227. CDP-diacylglycerol synthetase (n-C16:0) (rxn08309_c), EC 2.7.7.41
   CTP + 1,2-dihexadecanoyl-sn-glycerol 3-phosphate <-> PPi + H+ + CDP-1,2-dihexadecanoylglycerol  (cytosol)
   Genes: 1590_._343_._peg_._538

228. PPTT (rxn03892_c), EC 2.5.1.-, 2.5.1.33
   Isopentenyldiphosphate + pendp -> PPi + H+ + all-trans-Hexaprenyl diphosphate  (cytosol)
   Genes: (1590_._343_._peg_._612 or 1590_._343_._peg_._666) or 1590_._343_._peg_._665

229. trans-hexaprenyltranstransferase (rxn03891_c), EC 2.5.1.-, 2.5.1.30
   Isopentenyldiphosphate + all-trans-Hexaprenyl diphosphate -> PPi + H+ + all-trans-Heptaprenyl diphosphate  (cytosol)
   Genes: (1590_._343_._peg_._612 or 1590_._343_._peg_._666) and 1590_._343_._peg_._665

230. rxn12008 (rxn12008_c), EC 2.5.1.-
   Isopentenyldiphosphate + all-trans-Heptaprenyl diphosphate -> PPi + H+ + Farnesylfarnesylgeraniol  (cytosol)

231. 4-methyl-trans-pent-2-enoyl-ACP:NAD+ oxidoreductase (A-specific) (rxn05445_c), EC 1.3.1.0
   NADH + H+ + 4-methyl-trans-pent-2-enoyl-ACP -> NAD + 4-methyl-pentanoyl-ACP  (cytosol)
   Genes: 1590_._343_._peg_._1564

232. 4-methyl-pentanoyl-ACP:malonyl-[acyl-carrier-protein] C-acyltransferase (decarboxylating) (rxn05413_c), EC 2.3.1.0
   Malonyl-acyl-carrierprotein- + 4-methyl-pentanoyl-ACP -> CO2 + ACP + 6-methyl-3-oxo-heptanoyl-ACP  (cytosol)
   Genes: (1590_._343_._peg_._1554 or 1590_._343_._peg_._1844) and 1590_._343_._peg_._1558

233. 12-methyl-trans-tridec-2-enoyl-ACP:NAD+ oxidoreductase (A-specific) (rxn05449_c), EC 1.3.1.0
   NADH + H+ + 12-methyl-trans-tridec-2-enoyl-ACP -> NAD + 12-methyl-tridecanoyl-ACP  (cytosol)
   Genes: 1590_._343_._peg_._1564

234. 12-methyl-tridecanoyl-ACP:malonyl-[acyl-carrier-protein] C-acyltransferase (decarboxylating) (rxn05429_c), EC 2.3.1.0
   Malonyl-acyl-carrierprotein- + 12-methyl-tridecanoyl-ACP -> CO2 + ACP + 14-methyl-3-oxo-pentadecanoyl-ACP  (cytosol)
   Genes: (1590_._343_._peg_._1554 or 1590_._343_._peg_._1844) and 1590_._343_._peg_._1558

235. [Protein]-L-serine epimerase (rxn06870_c), EC 5.1.1.16
   Protein serine <-> [Protein]-D-serine  (cytosol)
   Genes: 1590_._343_._peg_._2141

236. ADP:D-ribose-5-phosphate adenylyltransferase (rxn00773_c), EC 2.7.7.35
   ADP + ribose-5-phosphate <-> Phosphate + ADPribose  (cytosol)
   Genes: 1590_._343_._peg_._1000

237. isopentadecanoyl-lipoteichoic acid synthesis (n=24), linked, unsubstituted (rxn10295_c), EC 2.7.8.12
   24 CDPglycerol + Diglucosyl-1,2 diisopentadecanoylglycerol <-> 24 CMP + 24 H+ + Isopentadecanoyllipoteichoic acid (n=24), linked, unsubstituted  (cytosol)
   Genes: 1590_._343_._peg_._1003

238. isopentadecanoyl-lipoteichoic acid synthesis (n=24), linked, glucose substituted (rxn10304_c), EC 2.4.1.52
   24 UDP-glucose + Isopentadecanoyllipoteichoic acid (n=24), linked, unsubstituted <-> 24 UDP + Isopentadecanoyllipoteichoic acid (n=24), linked, glucose substituted  (cytosol)
   Genes: 1590_._343_._peg_._1269 or 1590_._343_._peg_._1270 or 1590_._343_._peg_._1271 or 1590_._343_._peg_._2803

239. isopentadecanoyl-lipoteichoic acid synthesis (n=24), unlinked, D-alanine substituted (rxn10322_c)
   24 ATP + 24 D-Alanine + Isopentadecanoyllipoteichoic acid (n=24), linked, unsubstituted -> 24 PPi + 24 AMP + 48 H+ + Isopentadecanoyllipoteichoic acid (n=24), linked, D-alanine substituted  (cytosol)
   Genes: 1590_._343_._peg_._509

240. CMP-N-acetylneuraminate:alpha-N-acetylneuraminyl-2,3-beta-D-galactoside alpha-2,8-N-acetylneuraminyltransferase (rxn06728_c), EC 2.4.99.8
   CMP-N-acetylneuraminate + alpha-N-Acetylneuraminyl-2,3-beta-D-galactosyl-R <-> CMP + H+ + alpha-N-Acetylneuraminyl-2,8-alpha-N-acetylneuraminyl-2,3-beta-D- galactosyl-R  (cytosol)
   Genes: 1590_._343_._peg_._1496

241. Lysolecithin 2,3-acylmutase (rxn02391_c), EC 5.4.1.1
   3-Lysolecithin <-> 2-Lysolecithin  (cytosol)
   Genes: 1590_._343_._peg_._1711

242. ADP:alpha-D-aldose-1-phosphate adenylyltransferase (rxn06322_c), EC 2.7.7.36
   ADP + beta-L-Aldose 1-phosphate <-> Phosphate + H+ + ADP-aldose  (cytosol)
   Genes: 1590_._343_._peg_._1316

243. isopentadecanoyl-phosphatidate cytidylyltransferase (rxn10223_c), EC 2.7.7.41
   CTP + 1,2-diisopentadecanoyl-sn-glycerol 3-phosphate <-> PPi + H+ + CDP-1,2-diisopentadecanoylglycerol  (cytosol)
   Genes: 1590_._343_._peg_._538

244. Dihydrolipoamide:NAD+ oxidoreductase (rxn01241_c), EC 1.8.1.4
   NAD + Dihydrolipoamide <-> NADH + H+ + Lipoamide  (cytosol)
   Genes: 1590_._343_._peg_._1632

245. 6-phospho-beta-D-glucosyl-(1->4)-D-glucose 6-phosphoglucohydrolase (rxn00608_c), EC 3.2.1.86
   H2O + cellobiose 6-phoshate -> D-Glucose + D-glucose-6-phosphate  (cytosol)
   Genes: (1590_._343_._peg_._120 or 1590_._343_._peg_._121 or 1590_._343_._peg_._124 or 1590_._343_._peg_._1245 or 1590_._343_._peg_._1246 or 1590_._343_._peg_._1335 or 1590_._343_._peg_._1928 or 1590_._343_._peg_._2019 or 1590_._343_._peg_._2524 or 1590_._343_._peg_._789) or (1590_._343_._peg_._120 or 1590_._343_._peg_._121 or 1590_._343_._peg_._124 or 1590_._343_._peg_._1245 or 1590_._343_._peg_._1246 or 1590_._343_._peg_._1335 or 1590_._343_._peg_._1928 or 1590_._343_._peg_._2019 or 1590_._343_._peg_._2524 or 1590_._343_._peg_._789)

246. 8-methyl-trans-non-2-enoyl-ACP:NAD+ oxidoreductase (A-specific) (rxn05447_c), EC 1.3.1.0
   NADH + H+ + 8-methyl-trans-non-2-enoyl-ACP -> NAD + 8-methyl-nonanoyl-ACP  (cytosol)
   Genes: 1590_._343_._peg_._1564

247. 8-methyl-nonanoyl-ACP:malonyl-[acyl-carrier-protein] C-acyltransferase (decarboxylating) (rxn05421_c), EC 2.3.1.0
   Malonyl-acyl-carrierprotein- + 8-methyl-nonanoyl-ACP -> CO2 + ACP + 10-methyl-3-oxo-undecanoyl-ACP  (cytosol)
   Genes: (1590_._343_._peg_._1554 or 1590_._343_._peg_._1844) and 1590_._343_._peg_._1558

248. myristoyl-lipoteichoic acid synthesis (n=24), linked, unsubstituted (rxn10290_c), EC 2.7.8.12
   24 CDPglycerol + Diglucosyl-1,2 dimyristoylglycerol <-> 24 CMP + 24 H+ + Myristoyllipoteichoic acid (n=24), linked, unsubstituted  (cytosol)
   Genes: 1590_._343_._peg_._1003

249. myristoyl-lipoteichoic acid synthesis (n=24), unlinked, D-alanine substituted (rxn10317_c)
   24 ATP + 24 D-Alanine + Myristoyllipoteichoic acid (n=24), linked, unsubstituted -> 24 PPi + 24 AMP + 50 H+ + Myristoyllipoteichoic acid (n=24), linked, D-alanine substituted  (cytosol)
   Genes: 1590_._343_._peg_._509

250. myristoyl-lipoteichoic acid synthesis (n=24), linked, glucose substituted (rxn10299_c), EC 2.4.1.52
   24 UDP-glucose + Myristoyllipoteichoic acid (n=24), linked, unsubstituted <-> 24 UDP + Myristoyllipoteichoic acid (n=24), linked, glucose substituted  (cytosol)
   Genes: 1590_._343_._peg_._1269 or 1590_._343_._peg_._1270 or 1590_._343_._peg_._1271 or 1590_._343_._peg_._2803

251. Undecaprenyl-diphospho-N-acetylmuramoyl-(N-acetylglucosamine)- (rxn03409_c), EC 6.3.1.2
   ATP + NH3 + Undecaprenyl-diphospho-N-acetylmuramoyl--N-acetylglucosamine-L-ala-D-glu-meso-2-6-diaminopimeloyl-D-ala-D-ala -> ADP + Phosphate + H+ + Undecaprenyl-diphospho-N-acetylmuramoyl-(N-acetylglucosamine)-L-alanyl-D-glutaminyl-meso-2,6-diaminopimeloyl-D-alanyl-D-alanine  (cytosol)
   Genes: 1590_._343_._peg_._1474

252. CDP-glycerol:poly(glycerophosphate) glycerophosphotransferase (rxn10192_c), EC 2.7.8.12
   45 CDPglycerol + N-Acetyl-beta-D-mannosaminyl-1,4-N-acetyl-D- glucosaminyldiphosphoundecaprenol <-> 45 CMP + 45 H+ + Prenol-45n teichoic acid  (cytosol)
   Genes: 1590_._343_._peg_._1003

253. Poly(glycerol-phosphate) alpha-glucosyltransferase (rxn10193_c), EC 2.4.1.52
   45 UDP-glucose + Prenol-45n teichoic acid <-> 45 UDP + Prenol-45n teichoic acid-glucose substituted  (cytosol)
   Genes: 1590_._343_._peg_._1269 or 1590_._343_._peg_._1270 or 1590_._343_._peg_._1271 or 1590_._343_._peg_._2803

254. D-alanine-poly(phosphoribitol) ligase (rxn10191_c), EC 6.1.1.13
   45 ATP + 45 D-Alanine + Prenol-45n teichoic acid -> 45 PPi + 45 AMP + 90 H+ + Prenol-45n teichoic acid-alanine substituted  (cytosol)
   Genes: 1590_._343_._peg_._509 and 1590_._343_._peg_._511 and 1590_._343_._peg_._512

255. adenylate kinase (Inorganic triphosphate) (rxn10052_c)
   AMP + Triphosphate <-> ADP + PPi  (cytosol)
   Genes: 1590_._343_._peg_._672

256. rxn04133 (rxn04133_c)
   H2O + 5-Hydroxyisourate -> CO2 + H+ + Allantoin  (cytosol)

257. palmitoyl-lipoteichoic acid synthesis (n=24), linked, unsubstituted (rxn10289_c), EC 2.7.8.12
   24 CDPglycerol + Diglucosyl-1,2 dipalmitoylglycerol <-> 24 CMP + 24 H+ + Palmitoyllipoteichoic acid (n=24), linked, unsubstituted  (cytosol)
   Genes: 1590_._343_._peg_._1003

258. palmitoyl-lipoteichoic acid synthesis (n=24), linked, glucose substituted (rxn10298_c), EC 2.4.1.52
   24 UDP-glucose + Palmitoyllipoteichoic acid (n=24), linked, unsubstituted <-> 24 UDP + Palmitoyllipoteichoic acid (n=24), linked, glucose substituted  (cytosol)
   Genes: 1590_._343_._peg_._1269 or 1590_._343_._peg_._1270 or 1590_._343_._peg_._1271 or 1590_._343_._peg_._2803

259. palmitoyl-lipoteichoic acid synthesis (n=24), unlinked, D-alanine substituted (rxn10316_c)
   24 ATP + 24 D-Alanine + Palmitoyllipoteichoic acid (n=24), linked, unsubstituted -> 24 PPi + 24 AMP + 48 H+ + Palmitoyllipoteichoic acid (n=24), linked, D-alanine substituted  (cytosol)
   Genes: 1590_._343_._peg_._509

260. Acetamide amidohydrolase (rxn00231_c), EC 3.5.1.4
   H2O + Acetamide -> NH3 + Acetate  (cytosol)
   Genes: 1590_._343_._peg_._1921

261. hydrogen peroxide reductase (thioredoxin) (rxn09296_c), EC 1.11.1.-
   H2O2 + trdrd -> 2 H2O + trdox  (cytosol)
   Genes: Thioredoxin or Thioredoxin or Thioredoxin

262. trans-Octodec-2-enoyl-ACP:NAD+ oxidoreductase (A-specific) (rxn05464_c), EC 1.3.1.0
   NADH + H+ + trans-Octodec-2-enoyl-ACP -> NAD + Octodecanoyl-ACP  (cytosol)
   Genes: 1590_._343_._peg_._1564

263. rxn06759 (rxn06759_c), EC 2.4.99.8
   CMP-N-acetylneuraminate + GM1 <-> CMP + H+ + GD1b  (cytosol)
   Genes: 1590_._343_._peg_._1496

264. CDP-diacylglycerol synthetase (n-C14:0) (rxn08307_c), EC 2.7.7.41
   CTP + 1,2-ditetradecanoyl-sn-glycerol 3-phosphate <-> PPi + H+ + CDP-1,2-ditetradecanoylglycerol  (cytosol)
   Genes: 1590_._343_._peg_._538

265. 2-dehydropantoate formaldehyde-lyase (3-methyl-2-oxobutanoate-forming) (rxn00905_c), EC 2.1.2.11, 4.1.2.12
   2-Dehydropantoate <-> Formaldehyde + 3-Methyl-2-oxobutanoate  (cytosol)
   Genes: 1590_._343_._peg_._1191

266. formaldehyde:NAD+ oxidoreductase (mycothiol-formylating) (rxn03618_c), EC 1.2.1.-, 1.2.1.66
   NAD + Formaldehyde + Mycothiol <-> NADH + H+ + S-Formylmycothiol  (cytosol)
   Genes: 1590_._343_._peg_._2238

267. rxn11584 (rxn11584_c), EC 3.1.8.1
   H2O + Aryl dialkyl phosphate <-> H+ + Phenol + Dialkyl phosphate  (cytosol)
   Genes: 1590_._343_._peg_._1899

268. Lysophospholipase L2 (2-acylglycerophosphoethanolamine, n-C18:0) (rxn08843_c), EC 3.1.1.5
   H+ + Glycerophosphoethanolamine + ocdca -> H2O + 2-Acyl-sn-glycero-3-phosphoethanolamine (n-C18:0)  (cytosol)

269. Phospholipase A1 (phosphatidylethanolamine, n-C18:0) (periplasm) (rxn09135_c), EC 3.1.1.32
   H+ + ocdca + 2-Acyl-sn-glycero-3-phosphoethanolamine (n-C18:0) -> H2O + phosphatidylethanolamine dioctadecanoyl  (cytosol)

270. Lysophospholipase L1 (2-acylglycerophosphoglycerol, n-C18:0) (periplasm) (rxn08815_c), EC 3.1.1.5
   H+ + ocdca + Glycerophosphoglycerol -> H2O + 1-Acyl-sn-glycero-3-phosphoglycerol octadecanoyl  (cytosol)

271. Phospholipase A2 (phosphatidylglycerol, n-C18:0) (periplasm) (rxn09163_c), EC 3.1.1.4
   H+ + ocdca + 1-Acyl-sn-glycero-3-phosphoglycerol octadecanoyl -> H2O + Phosphatidylglycerol dioctadecanoyl  (cytosol)

272. stearoyl-cardiolipin synthase (rxn10336_c)
   2 Phosphatidylglycerol dioctadecanoyl -> Glycerol + Stearoylcardiolipin (B. subtilis)  (cytosol)

273. Adenosine 3',5'-bisphosphate 3'-phosphohydrolase (rxn00137_c), EC 3.1.3.7
   H2O + Adenosine 3-5-bisphosphate -> Phosphate + AMP  (cytosol)

274. 2-octaprenyl-6-methoxyphenol hydroxylase (rxn12224_c)
   O2 + 2-Octaprenyl-6-methoxyphenol -> H2O + 2-Octaprenyl-6-methoxy-1,4-benzoquinone  (cytosol)

275. TECA4S (rxn10197_c)
   H2O + 30 UDP-glucose + 30 UDP-N-acetyl-D-galactosamine -> 30 UDP + 30 H+ + 30 UMP + tcam  (cytosol)

276. 2-octaprenylphenol hydroxylase (rxn12225_c)
   O2 + 2 2-Octaprenylphenol -> 2 2-Octaprenyl-6-hydroxyphenol  (cytosol)

277. Methyltransferase (rxn11944_c), EC 2.1.1.-
   S-Adenosyl-L-methionine + Tetrahydropteroyltri-L-glutamate -> S-Adenosyl-homocysteine + H+ + 5-Methyltetrahydropteroyltri-L-glutamate  (cytosol)
   Genes: 1590_._343_._peg_._1313 or 1590_._343_._peg_._411

278. S-Adenosyl-L-methionine:unsaturated-phospholipid methyltransferase (methenylating) (rxn06372_c), EC 2.1.1.16
   S-Adenosyl-L-methionine + Phospholipid olefinic fatty acid <-> S-Adenosyl-homocysteine + H+ + Phospholipid methylene fatty acid  (cytosol)
   Genes: 1590_._343_._peg_._198

279. S-adenosylmethione:2-demthylmenaquinone methyltransferase (menaquinone 7) (rxn13661_c)
   S-Adenosyl-homocysteine + H+ + Menaquinone 7 -> S-Adenosyl-L-methionine + 2dmmq7  (cytosol)

280. 1,4-dihydroxy-2-naphthoate octaprenyltransferase (rxn05267_c)
   NADH + CO2 + PPi + H+ + 2dmmq7 -> NAD + 1-4-Dihydroxy-2-naphthoate + all-trans-Heptaprenyl diphosphate  (cytosol)

281. ADP:alpha-D-aldose-1-phosphate adenylyltransferase (rxn12158_c), EC 2.7.7.36
   ADP + Glucose-1-phosphate <-> Phosphate + ADPglucose  (cytosol)
   Genes: 1590_._343_._peg_._1316

282. glycogen synthase (ADPGlc) (rxn08615_c), EC 2.4.1.21
   ADPglucose + glycogen(n-1) <-> ADP + Glycogen  (cytosol)
   Genes: 1590_._343_._peg_._33

283. 1,4-alpha-glucan-branching enzyme (rxn05740_c)
   Phosphate + Glycogen <-> Glucose-1-phosphate + glycogen(n-1)  (cytosol)
   Genes: 1590_._343_._peg_._32

284. biotin-carboxyl-carrier-protein:carbon-dioxide ligase (ADP-forming) (rxn06672_c), EC 6.3.4.14
   ATP + H2CO3 + Holo-[carboxylase] <-> ADP + Phosphate + H+ + Carboxybiotin-carboxyl-carrier protein  (cytosol)
   Genes: (1590_._343_._peg_._1561 or 1590_._343_._peg_._1846) and 1590_._343_._peg_._1068

285. Acetyl-CoA:carbon-dioxide ligase (ADP-forming) (rxn06673_c), EC 6.4.1.2
   Acetyl-CoA + Carboxybiotin-carboxyl-carrier protein -> Malonyl-CoA + Holo-[carboxylase]  (cytosol)
   Genes: (1590_._343_._peg_._1562 or 1590_._343_._peg_._1847) and 1590_._343_._peg_._1563